One subsystem of Path2Models BMID000000142065, a genome-scale metabolic model of Lactobacillus fermentum (strain CECT 5716): 2 reactions and 3 genes.
The model assigns no subsystems; reactions are grouped by the KEGG pathway of their KEGG reaction, so a group may be only a fragment of its pathway. Arrows are two-way because the pipeline did not curate directions.

1. 1-hydroxymethylnaphthalene:NAD+ oxidoreductase, EC 1.1.1.1
   H(+) + NADH(2-) + 1-naphthaldehyde ⇌ (1-naphthyl)methanol + NAD(+)  (intracellular)
   Genes: LC40_0201 or LC40_0964 or LC40_0999

2. (2-naphthyl)methanol:NAD+ oxidoreductase, EC 1.1.1.1, 1.1.1.90
   H(+) + NADH(2-) + 2-naphthaldehyde ⇌ (2-naphthyl)methanol + NAD(+)  (intracellular)
   Genes: LC40_0201 or LC40_0964 or LC40_0999

Genes: LC40_0201, LC40_0964, LC40_0999

Subsystem: Naphthalene degradation